One subsystem of 119857.297 (emmamglass/PATHGENN), a genome-scale metabolic model of Francisella tularensis subsp. holarctica: 7 reactions and 10 genes.
The model file names no subsystems; reactions are grouped by the subsystem or pathway that their identifiers have in BiGG, VMH, KEGG or MetaCyc, so a group may be only a fragment of its pathway.
The model names genes by KEGG entries, such as ftl:FTL_0487. These are probably homologs, not this organism's own genes.

1. 1,4-alpha-D-Glucan:orthophosphate alpha-D-glucosyltransferase, EC 2.4.1.1
   Glucose-1-phosphate + Amylose <-> Starch + Phosphate  (cytosol)
   Genes: ftl:FTL_0487 or ftl:FTL_0488 or ftl:FTL_0482

2. Adenosine Diphosphate Glucose Pyrophosphorylase, EC 2.7.7.27
   ATP + Glucose-1-phosphate -> ADPglucose + PPi  (cytosol)
   Genes: ftl:FTL_0485

3. R06088, EC 3.2.1.20, 3.2.1.26, 3.2.1.48
   Sucrose + H2O <-> ALPHA-D-GLUCOSE + FRUCTOSE  (cytosol)
   Genes: ftc:DA46_1743 or ftq:RO31_1192 or fts:F92_00300

4. Hexokinase, EC 2.7.1.1, 2.7.1.4
   ATP + FRUCTOSE <-> ADP + H+ + 6-O-phosphonato-beta-D-fructofuranose  (cytosol)
   Genes: ftl:FTL_1492

5. beta-D-Glucose 1-phosphate 1,6-phosphomutase, EC 5.4.2.6
   beta-D-Glucose 1-phosphate <-> beta-D-Glucose 6-phosphate  (cytosol)
   Genes: csc:Csac_0438

6. Alpha,Alpha-Trehalase (Vacuolar), EC 3.2.1.28
   TRHL + H2O <-> 2 D-Glucose  (cytosol)
   Genes: ftq:RO31_1597

7. Beta-Fructofuranosidase, EC 3.2.1.26
   6-Phosphosucrose + H2O <-> D-glucose-6-phosphate + D-Fructose  (cytosol)
   Genes: fts:F92_00300

Subsystem: Starch and sucrose metabolism